S15_minglc_871_04-11-2021 (andreas-wagner-uzh/community-assembly-2022): Lysine biosynthesis
Organism: an organism or community that the file does not name
5 reactions.
The model file names no subsystems; reactions are grouped by the subsystem or pathway that their identifiers have in BiGG, VMH, KEGG or MetaCyc, so a group may be only a fragment of its pathway.

- Homoisocitrate <=> H2O + cis-Homoaconitate in the cytosol. Homoisocitrate hydro-lyase, no gene assigned.
- H2O + Acetyl-CoA + 2-Oxoglutarate => CoA + Homocitrate in the cytosol. 2-Hydroxybutane-1,2,4-tricarboxylate 2-oxoglutarate-lyase, no gene assigned.
- H2O + N-acetyl-LL-2,6-diaminopimelate <=> Acetate + 26dap-LL in the cytosol. N6-Acetyl-LL-2,6-diaminoheptanedioate amidohydrolase, no gene assigned.
- H2O + Acetyl-CoA + thdp => CoA + L-2-Acetamido-6-oxopimelate in the cytosol. Acetyl-CoA:L-2,3,4,5-tetrahydrodipicolinate N2-acetyltransferase, no gene assigned.
- NAD + thdp <=> NADH + H+ + 23dhdp in the cytosol. 2,3,4,5-Tetrahydrodipicolinate:NAD+ oxidoreductase, no gene assigned.